Methionine Metabolism in an organism or community that the file does not name
Subsystem of iOpol (iAMB-RWTH-Aachen/Opol-GSMM), a genome-scale metabolic model of an organism or community that the file does not name. It holds 13 reactions and 7 genes.
The model file names no subsystems; reactions are grouped by the subsystem or pathway that their identifiers have in BiGG, VMH, KEGG or MetaCyc, so a group may be only a fragment of its pathway.

- L-Cysteine + O-Succinyl-L-homoserine → H+ + L-Cystathionine + Succinate in the cytosol. O-succinylhomoserine lyase (L-cysteine) (EC 4.2.99.9), no gene assigned.
- H2O + L-Cystathionine → Pyruvate + Ammonium + L-Homocysteine in the cytosol. cystathionine b-lyase (EC 4.4.1.8), encoded by OGAPODRAFT_47169.
- L-Homocysteine + 5-Methyltetrahydropteroyltri-L-glutamate → L-Methionine + Tetrahydropteroyltri-L-glutamate in the cytosol. 5-methyltetrahydropteroyltriglutamate-homocysteine S-methyltransferase (EC 2.1.1.14), encoded by OGAPODRAFT_17032.
- ATP + H2O + L-Methionine → Diphosphate + Phosphate + S-Adenosyl-L-methionine in the cytosol. methionine adenosyltransferase (EC 2.5.1.6), encoded by OGAPODRAFT_9131.
- S-Adenosyl-L-methionine + 2-(3-Carboxy-3-aminopropyl)-L-histidine → H+ + S-Adenosyl-L-homocysteine + 2-[3-Carboxy-3-(methylammonio)propyl]-L-histidine in the cytosol. diphthine synthase (EC 2.1.1.98), encoded by OGAPODRAFT_15611.
- H2O + S-Adenosyl-L-homocysteine → L-Homocysteine + Adenosine in the cytosol. adenosylhomocysteinase (EC 3.3.1.1), encoded by OGAPODRAFT_15178.
- S-Adenosyl-L-methionine + L-Homocysteine → H+ + S-Adenosyl-L-homocysteine + L-Methionine in the cytosol. homocysteine S-methyltransferase (EC 2.1.1.10), encoded by OGAPODRAFT_77416 or OGAPODRAFT_17032.
- L-Homocysteine + 5-Methyltetrahydrofolate → Tetrahydrofolate + L-Methionine in the cytosol. methionine synthase (EC 2.1.1.13), encoded by OGAPODRAFT_17032 or OGAPODRAFT_77416.
- H2O + O-Succinyl-L-homoserine ⇌ H+ + 2-Oxobutanoate + Ammonium + Succinate in the cytosol. O-succinylhomoserine lyase (elimination), reversible (EC 4.2.99.9), no gene assigned.
- H2O + L-Cystathionine → L-Homocysteine + Pyruvate + Ammonium in the peroxisome. cystathione b-lyase, peroxisomal (EC 4.4.1.8), encoded by OGAPODRAFT_47169.
- Acetyl-CoA + L-Homoserine → CoA + O-Acetyl-L-homoserine in the cytosol. homoserine O-trans-acetylase (EC 2.3.1.31), encoded by OGAPODRAFT_22750.
- O-Acetyl-L-homoserine + Methanethiol → H+ + Acetate + L-Methionine in the cytosol. O-acetylhomoserine (thiol)-lyase (EC 4.2.99.10), encoded by OGAPODRAFT_47169.
- O-Acetyl-L-homoserine + Hydrogen sulfide → H+ + Acetate + L-Homocysteine in the cytosol. O-acetylhomoserine (thiol)-lyase (EC 2.5.1.49), encoded by OGAPODRAFT_47169.

Genes: OGAPODRAFT_47169, OGAPODRAFT_17032, OGAPODRAFT_15178, OGAPODRAFT_15611, OGAPODRAFT_77416, OGAPODRAFT_22750, OGAPODRAFT_9131